One subsystem of SRR9274595.asm1 (Gibbons-Lab/2021_microbiome_course_data), a genome-scale metabolic model of an organism or community that the file does not name: 7 reactions and 4 genes.
The model file names no subsystems; reactions are grouped by the subsystem or pathway that their identifiers have in BiGG, VMH, KEGG or MetaCyc, so a group may be only a fragment of its pathway.

- Cellobiose [extracellular space] + H+ [extracellular space] -> Cellobiose [cytosol] + H+ [cytosol]. CELBt2, encoded by k141_33_46.
- Beta D-Galactose [extracellular space] + H+ [extracellular space] -> Beta D-Galactose [cytosol] + H+ [cytosol]. GALt2_3, encoded by k141_33_46.
- Alpha D-glucose [extracellular space] + H+ [extracellular space] -> Alpha D-glucose [cytosol] + H+ [cytosol]. GLCAt2, encoded by k141_33_46.
- H+ [extracellular space] + L-Malate [cytosol] -> H+ [cytosol] + L-Malate [extracellular space]. MALt3r, encoded by k141_35_11.
- H+ [extracellular space] + Sodium [extracellular space] -> H+ [cytosol] + Sodium [cytosol]. NAt6, encoded by k141_3_32.
- H+ [extracellular space] + D-Sorbitol [extracellular space] -> H+ [cytosol] + D-Sorbitol [cytosol]. D sorbitol transport in via proton symport, encoded by k141_33_46.
- Uracil [extracellular space] + Xanthine [extracellular space] -> Uracil [cytosol] + Xanthine [cytosol]. XANt3, encoded by k141_60_192.

Subsystem: Secondary transporters